Gut microbiome atlas model msp_0437c: Aminoacyl-tRNA biosynthesis
Organism: Actinomyces oris (metagenomic species pangenome msp_0437c)
17 reactions.
The model file names no subsystems; reactions are grouped by the subsystem or pathway that their identifiers have in BiGG, VMH, KEGG or MetaCyc, so a group may be only a fragment of its pathway.

1. L-Tyrosine:tRNA(Tyr) ligase (AMP-forming), EC 6.1.1.1
   ATP + H+ + L-Tyrosine + tRNA(Tyr) => PPi + AMP + L-Tyrosyl-tRNA(Tyr)  (cytosol)

2. L-Alanine:tRNA(Ala) ligase (AMP-forming), EC 6.1.1.7
   ATP + L-Alanine + H+ + tRNA(Ala) => PPi + AMP + L-Alanyl-tRNA  (cytosol)

3. L-Arginine:tRNA(Arg) ligase (AMP-forming), EC 6.1.1.19
   ATP + L-Arginine + H+ + tRNA(Arg) => PPi + AMP + L-Arginyl-tRNA  (cytosol)

4. L-Asparagine:tRNA(Asn) ligase (AMP-forming), EC 6.1.1.22
   ATP + H+ + L-Asparagine + tRNA(Asn) => PPi + AMP + Asn-tRNA(Asn)  (cytosol)

5. L-Cysteine:tRNA(Cys) ligase (AMP-forming), EC 6.1.1.16
   ATP + H+ + L-Cysteine + tRNA(Cys) => PPi + AMP + L-Cysteinyl-tRNA(Cys)  (cytosol)

6. Glycine:tRNA(Gly) ligase (AMP-forming), EC 6.1.1.14
   ATP + Glycine + H+ + tRNA(Gly) => PPi + AMP + Glycyl-tRNA(Gly)  (cytosol)

7. L-Histidine:tRNA(His) ligase (AMP-forming), EC 6.1.1.21
   ATP + H+ + L-Histidine + tRNA(His) => PPi + AMP + L-Histidyl-tRNA(His)  (cytosol)

8. L-Isoleucine:tRNA(Ile) ligase (AMP-forming), EC 6.1.1.5
   ATP + H+ + L-Isoleucine + tRNA(Ile) => PPi + AMP + L-Isoleucyl-tRNA(Ile)  (cytosol)

9. L-Leucine:tRNA(Leu) ligase (AMP-forming), EC 6.1.1.4
   ATP + H+ + L-Leucine + tRNA(Leu) => PPi + AMP + L-Leucyl-tRNA  (cytosol)

10. L-Methionine:tRNAMet ligase (AMP-forming), EC 6.1.1.10
   ATP + L-Methionine + H+ + tRNA(Met) => PPi + AMP + L-Methionyl-tRNA  (cytosol)

11. L-Phenylalanine:tRNA(Ala) ligase (AMP-forming), EC 6.1.1.20
   ATP + L-Phenylalanine + H+ + tRNA(Phe) => PPi + AMP + L-Phenylalanyl-tRNA(Phe)  (cytosol)

12. L-Proline:tRNA(Pro) ligase (AMP-forming), EC 6.1.1.15
   ATP + H+ + L-Proline + tRNA(Pro) => PPi + AMP + L-Prolyl-tRNA(Pro)  (cytosol)

13. L-Serine:tRNA(Ser) ligase (AMP-forming), EC 6.1.1.11
   ATP + L-Serine + tRNA(Ser) => PPi + AMP + L-Seryl-tRNA(Ser)  (cytosol)

14. L-Threonine:tRNA(Thr) ligase (AMP-forming), EC 6.1.1.3
   ATP + L-Threonine + tRNA(Thr) => PPi + AMP + L-Threonyl-tRNA(Thr)  (cytosol)

15. L-Tryptophan -tRNA(Trp) ligase (AMP-forming), EC 6.1.1.2
   ATP + L-Tryptophan + H+ + tRNA(Trp) => PPi + AMP + L-Tryptophanyl-tRNA(Trp)  (cytosol)

16. L-Valine:tRNAVal ligase (AMP-forming), EC 6.1.1.9
   ATP + H+ + L-Valine + tRNA(Val) => PPi + AMP + L-Valyl-tRNA(Val)  (cytosol)

17. L-Aspartate:tRNA(Asp) ligase (AMP-forming), EC 6.1.1.12, 6.1.1.23
   ATP + L-Aspartate + H+ + tRNA(Asp) => PPi + AMP + L-Aspartyl-tRNA(Asp)  (cytosol)